Nitrogen metabolism in Acinetobacter baumannii strain 470.1763
Subsystem of iCN718 strain model 470.1763, a genome-scale metabolic model of Acinetobacter baumannii strain 470.1763. It holds 13 reactions and 15 genes.

1. HCO3 equilibration reaction (HCO3E), EC 4.2.1.1
   CO2 + H2O => H+ + Bicarbonate  (cytosol)
   Genes: ABAYE0262 or ABAYE2809

2. Nitrate reductase (Menaquinol-8) (NO3R2)
   2 H+ [cytosol] + Menaquinol 8 [cytosol] + Nitrate [cytosol] => H2O [cytosol] + 2 H+ [extracellular space] + Menaquinone 8 [cytosol] + Nitrite [cytosol]
   Genes: ABAYE1546

3. Nitrite Reductase (NADH) (NTRIR2x), EC 1.7.1.15, 1.7.1.4
   5 H+ + 3 NADH + Nitrite => 2 H2O + 3 NAD+ + Ammonium  (cytosol)
   Genes: ABAYE1544

4. Nitrite Reductase (NADPH) (NTRIR2y), EC 1.7.1.4
   5 H+ + 3 NADPH + Nitrite => 2 H2O + 3 NADP+ + Ammonium  (cytosol)
   Genes: ABAYE1544

5. 2-nitropropane dioxygenase (NPPDO), EC 1.13.11.32, 1.13.12.16
   2 2-Nitropropane + O2 <=> 2 Acetone + 2 H+ + 2 Nitrite  (cytosol)
   Genes: ABAYE0966 or ABAYE2310

6. L-aspartase (ASPT), EC 4.3.1.1
   L-Aspartate <=> Fumarate + Ammonium  (cytosol)
   Genes: aspA [ABAYE1921]

7. D-Amino acid dehydrogenase (DAAD), EC 1.4.99.1
   D-Alanine + FAD + H2O <=> FADH2 + Ammonium + Pyruvate  (cytosol)
   Genes: ABAYE1567 or ABAYE3774

8. ANDO1
   Anthranilate + NADH + O2 => Catechol + CO2 + NAD+ + Ammonia  (cytosol)
   Genes: ABAYE1896 and ABAYE1897

9. ANDO2
   Anthranilate + NADPH + O2 => Catechol + CO2 + NADP+ + Ammonia  (cytosol)
   Genes: ABAYE1896 and ABAYE1897

10. Glutamate synthase (NADPH) (GLUSy), EC 1.4.1.13
   2-Oxoglutarate + L-Glutamine + H+ + NADPH <=> 2 L-Glutamate + NADP+  (cytosol)
   Genes: ABAYE0298 and ABAYE0299

11. Glutamate synthase  NADH2 (GLUSx_copy1), EC 1.4.1.14
   2-Oxoglutarate + L-Glutamine + H+ + NADH <=> 2 L-Glutamate + NAD+  (cytosol)
   Genes: ABAYE0298 and ABAYE0299

12. Glutamate dehydrogenase (NAD) (GDH1), EC 1.4.1.2, 1.4.1.3, 1.4.1.4
   L-Glutamate + H2O + NAD+ <=> 2-Oxoglutarate + 2 H+ + NADH + Ammonia  (cytosol)
   Genes: ABAYE0351 or ABAYE2764

13. Glutamate dehydrogenase (NADP) (GLUDy), EC 1.4.1.13, 1.4.1.3, 1.4.1.4
   L-Glutamate + H2O + NADP+ <=> 2-Oxoglutarate + H+ + NADPH + Ammonium  (cytosol)
   Genes: ABAYE0351 or ABAYE2764